Gut microbiome atlas model msp_1639: Methane metabolism
Organism: Desulfovibrio sp. An276 (metagenomic species pangenome msp_1639)
8 reactions.
The model file names no subsystems; reactions are grouped by the subsystem or pathway that their identifiers have in BiGG, VMH, KEGG or MetaCyc, so a group may be only a fragment of its pathway.

reaction | equation | compartment | EC | gene rule | PMID
rxn07189: carbon-monoxide,water:ferredoxin oxidoreductase | H2O + CO + Oxidizedferredoxin <=> CO2 + 3 H+ + Reducedferredoxin | cytosol | 1.2.7.4 | - | -
rxn07849 | H2O + Formylmethanofuran <=> Formate + Methanofuran | cytosol | 1.2.99.5 | - | -
rxn00103: Formate:NADP+ oxidoreductase | NADP + Formate => NADPH + CO2 | cytosol | 1.2.1.43 | - | -
rxn11858 | H2O + Acetyl-CoA + 2-Oxoadipate => CoA + H+ + (R)-(homo)2citrate | cytosol | 4.1.3.- | - | -
rxn11859 | H2O + Acetyl-CoA + 2-Oxopimelate => CoA + H+ + (R)-(homo)3citrate | cytosol | 4.1.3.- | - | -
rxn00545: ATP:D-fructose-6-phosphate 1-phosphotransferase | ATP + D-fructose-6-phosphate => ADP + D-fructose-1,6-bisphosphate | cytosol | 2.7.1.11 | - | -
rxn00549: D-Fructose-1,6-bisphosphate 1-phosphohydrolase | H2O + D-fructose-1,6-bisphosphate => Phosphate + H+ + D-fructose-6-phosphate | cytosol | 3.1.3.11 | - | -
rxn00786: D-Fructose-1,6-bisphosphate D-glyceraldehyde-3-phosphate-lyase | D-fructose-1,6-bisphosphate <=> Glycerone-phosphate + Glyceraldehyde3-phosphate | cytosol | 4.1.2.13 | - | -